One subsystem of GCA_013304445.1 (dienerlab/2026_strain_course), a genome-scale metabolic model of an organism or community that the file does not name: 6 reactions and 1 gene.

1. trans-4-Hydroxy-L-proline:NAD+ 5-oxidoreductase, EC 1.5.1.2
   NAD + trans-4-Hydroxy-L-proline → 2 H+ + NADH + 3-Hydroxy-L-1-pyrroline-5-carboxylate  (cytosol)
   Genes: JAAITA010000001_1_91

2. trans-4-Hydroxy-L-proline:NADP+ 5-oxidoreductase, EC 1.5.1.2
   NADP + trans-4-Hydroxy-L-proline → 2 H+ + NADPH + 3-Hydroxy-L-1-pyrroline-5-carboxylate  (cytosol)
   Genes: JAAITA010000001_1_91

3. L-glutamate 5-semialdehyde dehydratase (spontaneous)
   L-Glutamate5-semialdehyde → H2O + H+ + 1-Pyrroline-5-carboxylate  (cytosol)

4. L-Proline:NAD+ 5-oxidoreductase, EC 1.5.1.2
   2 H+ + NADH + 1-Pyrroline-5-carboxylate → NAD + L-Proline  (cytosol)
   Genes: JAAITA010000001_1_91

5. proline oxidase, EC 1.5.1.2
   L-Proline + Ubiquinone-8 → H+ + 1-Pyrroline-5-carboxylate + Ubiquinol-8  (cytosol)
   Genes: JAAITA010000001_1_91

6. L-Proline:NADP+ 5-oxidoreductase, EC 1.5.1.2
   2 H+ + NADPH + 1-Pyrroline-5-carboxylate → NADP + L-Proline  (cytosol)
   Genes: JAAITA010000001_1_91

Subsystem: L-arginine degradation VI (arginase 2 pathway)